44275.5 (emmamglass/PATHGENN): One carbon pool by folate
Organism: Leptospira interrogans serovar Copenhageni
14 reactions and 12 genes.
The model file names no subsystems; reactions are grouped by the subsystem or pathway that their identifiers have in BiGG, VMH, KEGG or MetaCyc, so a group may be only a fragment of its pathway.
Identifiers like lil:LA_1247 are KEGG genes, often of other species, which seem to stand in for this genome's matching genes.

1. 5-Formyltetrahydrofolate Cyclo-Ligase, EC 6.3.3.2
   5-Formyltetrahydrofolate + ATP => 5-10-Methenyltetrahydrofolate + ADP + Phosphate  (cytosol)
   Genes: lil:LA_1247

2. N2-Formyl-N1-(5-phospho-D-ribosyl)glycinamide formyltransferase, EC 2.1.2.2
   Tetrahydrofolate + N-Formyl-GAR + 2 H+ <=> GAR + H2O + 5-10-Methenyltetrahydrofolate  (cytosol)
   Genes: lic:LIC_11656 or lil:LA_4266

3. Methenyltetrahydrofolate Cyclohydrolase, EC 3.5.4.9
   H+ + 10-Formyltetrahydrofolate <=> H2O + 5-10-Methenyltetrahydrofolate  (cytosol)
   Genes: lil:LA_1865

4. Methylenetetrahydrofolate Dehydrogenase (Nadp+), EC 1.5.1.5
   NADPH + 5-10-Methenyltetrahydrofolate <=> NADP + 5-10-Methylenetetrahydrofolate  (cytosol)
   Genes: lil:LA_1865

5. 5-Methyltetrahydrofolate:Nad+ Oxidoreductase, EC 1.5.1.20
   5-10-Methylenetetrahydrofolate + NADH + H+ <=> 5-Methyltetrahydrofolate + NAD  (cytosol)
   Genes: lic:LIC_20002 or bbar:RHAL1_02630

6. 5,10-methylenetetrahydrofolate reductase (FADH)-(NADP), EC 1.5.1.20
   NADPH + H+ + 5-10-Methylenetetrahydrofolate <=> NADP + 5-Methyltetrahydrofolate  (cytosol)
   Genes: lic:LIC_20002 or bbar:RHAL1_02630

7. 10-Formyltetrahydrofolate:L-methionyl-tRNA N-formyltransferase, EC 2.1.2.9
   L-Methionyl-tRNA + 10-Formyltetrahydrofolate <=> N-Formylmethionyl-tRNA + H+ + Tetrahydrofolate  (cytosol)
   Genes: eat:EAT1b_2867 or plu:plu4830 or lil:LA_2396 or lil:LA_1596

8. 5,6,7,8-Tetrahydrofolate:Nadp+ Oxidoreductase, EC 1.5.1.3
   Folate + 2 NADPH + 2 H+ <=> 2 NADP + Tetrahydrofolate  (cytosol)
   Genes: pmo:Pmob_0026

9. 5,6,7,8-tetrahydrofolate:NADP+ oxidoreductase, EC 1.5.1.3
   NADP + Tetrahydrofolate <=> NADPH + H+ + Dihydrofolate  (cytosol)
   Genes: pmo:Pmob_0026

10. Dihydrofolate:NAD+ oxidoreductase, EC 1.5.1.3
   NAD + Dihydrofolate <=> NADH + H+ + Folate  (cytosol)
   Genes: pmo:Pmob_0026

11. 5,6,7,8-Tetrahydrofolate:NAD+ oxidoreductase, EC 1.5.1.3
   2 NAD + Tetrahydrofolate <=> 2 NADH + 2 H+ + Folate  (cytosol)
   Genes: pmo:Pmob_0026

12. Dihydrofolate:NADP+ oxidoreductase, EC 1.5.1.3
   NADP + Dihydrofolate <=> NADPH + H+ + Folate  (cytosol)
   Genes: pmo:Pmob_0026

13. 5,6,7,8-Tetrahydrofolate:NAD+ oxidoreductase, EC 1.5.1.3
   NADH + H+ + Dihydrofolate <=> NAD + Tetrahydrofolate  (cytosol)
   Genes: pmo:Pmob_0026

14. RXN-6321, EC 2.1.2.10
   H+ + 5-Formyltetrahydrofolate => H2O + 5-10-Methenyltetrahydrofolate  (cytosol)
   Genes: lil:LA_0362